One subsystem of AGORA2 Salmonella enterica subsp enterica serovar Paratyphi A str ZJ98 53, a genome-scale metabolic model of Salmonella enterica subsp enterica serovar Paratyphi A str ZJ98 53, version 2.01: 9 reactions and 9 genes.

- D-Galactonate => 2-Dehydro-3-deoxy-D-galactonate + H2O in the cytosol. galactonate dehydratase (EC 4.2.1.6), encoded by ZJSPA_RS0106500.
- 2-Dehydro-3-deoxy-D-galactonate + ATP => 2-Dehydro-3-deoxy-D-galactonate 6-phosphate + ADP + H+ in the cytosol. 2-dehydro-3-deoxygalactonokinase (EC 2.7.1.58), encoded by ZJSPA_RS23170.
- 2-Dehydro-3-deoxy-D-galactonate 6-phosphate <=> Glyceraldehyde 3-phosphate + Pyruvate in the cytosol. 2-dehydro-3-deoxy-6-phosphogalactonate aldolase (EC 4.1.2.21), encoded by ZJSPA_RS0106505.
- ATP + D-Galactose => ADP + D-galactopyranose 1-phosphate + H+ in the cytosol. Galactokinase (EC 2.7.1.6), encoded by ZJSPA_RS15705.
- D-galactopyranose 1-phosphate + H+ + UTP <=> Diphosphate + UDP-D-galactose(2-) in the cytosol. Galactose-1-Phosphate Uridylyltransferase (EC 2.7.7.10, 2.7.7.64), encoded by ZJSPA_RS15700.
- UDPglucose <=> UDP-D-galactose(2-) in the cytosol. UDPglucose 4-Epimerase (EC 5.1.3.2), encoded by ZJSPA_RS10360 or ZJSPA_RS15695.
- D-galactopyranose 1-phosphate + UDPglucose <=> D-Glucose 1-phosphate + UDP-D-galactose(2-) in the cytosol. UDPglucose-Hexose-1-Phosphate Uridylyltransferase (EC 2.7.7.12), no gene assigned.
- D-Glucose 1-phosphate + H+ + UTP <=> Diphosphate + UDPglucose in the cytosol. UTP-Glucose-1-Phosphate Uridylyltransferase (EC 2.7.7.9), encoded by ZJSPA_RS11845.
- Galactitol 1-phosphate + NAD+ <=> H+ + NADH + D-Tagatose 6-phosphate in the cytosol. Galactitol-1-phosphate dehydrogenase (EC 1.1.1.251), encoded by ZJSPA_RS20740.

Genes: ZJSPA_RS23170, ZJSPA_RS0106505, ZJSPA_RS0106500, ZJSPA_RS15705, ZJSPA_RS15700, ZJSPA_RS11845, ZJSPA_RS20740, ZJSPA_RS10360, ZJSPA_RS15695

Subsystem: Galactose metabolism